Ubiquinone and other terpenoid-quinone biosynthesis in Escherichia coli KTE211
Subsystem of AGORA2 Escherichia coli KTE211, a genome-scale metabolic model of Escherichia coli KTE211, version 2.01. It holds 28 reactions and 19 genes.

- 2-Octaprenyl-3-methyl-6-methoxy-1,4-benzoquinone + Nicotinamide adenine dinucleotide phosphate - reduced + O2 => Water + Nicotinamide adenine dinucleotide phosphate + 2-Octaprenyl-3-methyl-5-hydroxy-6-methoxy-1,4-benzoquinone in the cytosol. oxidoreductase (EC 1.14.13.-), encoded by 1181757.3.1292_16.peg.
- S-Adenosyl-L-methionine + 2-Octaprenyl-3-methyl-5-hydroxy-6-methoxy-1,4-benzoquinone <=> S-Adenosyl-L-homocysteine + Ubiquinone-8 in the cytosol. 3-demethylubiquinone-9 3-o-methyltransferase (EC 2.1.1.64), encoded by 1181757.3.2875_11.peg or 1181757.3.2875_11.peg or 1181757.3.407_11.peg or 1181757.3.407_11.peg.
- S-Adenosyl-L-homocysteine + Menaquinol 7 + Nicotinamide adenine dinucleotide phosphate => 2-Demethylmenaquinone 7 + S-Adenosyl-L-methionine + Nicotinamide adenine dinucleotide phosphate - reduced in the cytosol. S-adenosylmethione,2-demthylmenaquinone methyltransferase (menaquinone 7), no gene assigned.
- 2-Demethylmenaquinone 7 + Carbon dioxide + Nicotinamide adenine dinucleotide - reduced + Diphosphate => 1,4-Dihydroxy-2-naphthoate + all-trans-Heptaprenyl diphosphate + Nicotinamide adenine dinucleotide in the cytosol. 1,4-dihydroxy-2-naphthoate polyprenyltransferase (EC 2.5.1.74), no gene assigned.
- 1,4-Dihydroxy-2-naphthoate + all-trans-Octaprenyl diphosphate => 2-Demethylmenaquinone 8 + Carbon dioxide + proton + Diphosphate in the cytosol. 1,4-dihydroxy-2-naphthoate octaprenyltransferase, encoded by 1181757.3.4774.peg.
- 2-Demethylmenaquinone 8 + S-Adenosyl-L-methionine <=> S-Adenosyl-L-homocysteine + proton + Menaquinone 8 in the cytosol. S-adenosylmethione:2-demthylmenaquinone methyltransferase (menaquinone 8), encoded by 1181757.3.1340.peg or 1181757.3.4669.peg.
- 1,4-Dihydroxy-2-naphthoate + proton + all-trans-Octaprenyl diphosphate => 2-Demethylmenaquinol 8 + Carbon dioxide + Diphosphate in the cytosol. 1,4-dihydroxy-2-naphthoate octaprenyltransferase (EC 2.5.1.74), no gene assigned.
- 2-Demethylmenaquinol 8 + S-Adenosyl-L-methionine => S-Adenosyl-L-homocysteine + proton + Menaquinol 8 in the cytosol. S-adenosylmethione:2-demthylmenaquinole methyltransferase (menaquinone 8) (EC 2.1.1.163), no gene assigned.
- 2-Octaprenyl-3-methyl-5-hydroxy-6-methoxy-1,4-benzoquinol + S-Adenosyl-L-methionine => S-Adenosyl-L-homocysteine + proton + Ubiquinol-8 in the cytosol. 3-Dimethylubiquinonol 3-methyltransferase (EC 2.1.1.64), no gene assigned.
- 2-Octaprenyl-6-hydroxyphenol + S-Adenosyl-L-methionine => 2-Octaprenyl-6-methoxyphenol + S-Adenosyl-L-homocysteine + proton in the cytosol. 2-octaprenyl-6-hydroxyphenol methylase (EC 2.1.1.222, 2.1.1.64), encoded by 1181757.3.2875_11.peg or 1181757.3.2875_11.peg or 1181757.3.407_11.peg or 1181757.3.407_11.peg.
- 2-Octaprenyl-6-methoxyphenol + O2 => 2-Octaprenyl-6-methoxy-1,4-benzoquinone + Water in the cytosol. 2-octaprenyl-6-methoxyphenol hydroxylase (EC 1.14.13.-), encoded by 1181757.3.3492.peg.
- 2-Octaprenyl-6-methoxyphenol + 2 ATP + 3 Water + Nicotinamide adenine dinucleotide => 2-Octaprenyl-6-methoxy-1,4-benzoquinol + 2 ADP + 3 proton + Nicotinamide adenine dinucleotide - reduced + 2 hydrogenphosphate in the cytosol. 2-octaprenyl-6-methoxyphenol hydroxylase (anaerobic) (EC 1.14.13.-), no gene assigned.
- 2-Octaprenyl-6-methoxy-1,4-benzoquinol + S-Adenosyl-L-methionine => 2-Octaprenyl-3-methyl-6-methoxy- 1,4-benzoquinol + S-Adenosyl-L-homocysteine + proton in the cytosol. 2-Octaprenyl-6-methoxy-benzoquinol methylase (EC 2.1.1.201), no gene assigned.
- 2-Octaprenyl-3-methyl-6-methoxy- 1,4-benzoquinol + 2 ATP + 3 Water + Nicotinamide adenine dinucleotide => 2-Octaprenyl-3-methyl-5-hydroxy-6-methoxy-1,4-benzoquinol + 2 ADP + 3 proton + Nicotinamide adenine dinucleotide - reduced + 2 hydrogenphosphate in the cytosol. 2-Octaprenyl-3-methyl-6-methoxy-1,4-benzoquinol hydroxylase (anaerobic) (EC 1.14.13.-), no gene assigned.
- chorismate => 4-hydroxybenzoate + Pyruvate in the cytosol. Chorismate pyruvate lyase (EC 4.1.3.40), encoded by 1181757.3.38_1.peg.
- 4-hydroxybenzoate + all-trans-Octaprenyl diphosphate => 3-Octaprenyl-4-hydroxybenzoate + Diphosphate in the cytosol. Hydroxybenzoate octaprenyltransferase (EC 2.5.1.39), encoded by 1181757.3.39_4.peg.
- 3-Octaprenyl-4-hydroxybenzoate + proton => 2-Octaprenylphenol + Carbon dioxide in the cytosol. Octaprenyl-hydroxybenzoate decarboxylase (EC 4.1.1.-), encoded by 1181757.3.4677_6.peg.
- 2-Octaprenylphenol + proton + Nicotinamide adenine dinucleotide phosphate - reduced + O2 => 2-Octaprenyl-6-hydroxyphenol + Water + Nicotinamide adenine dinucleotide phosphate in the cytosol. R04987 (EC 1.14.13.-), encoded by 1181757.3.3491.peg.
- 2-Octaprenylphenol + 2 ATP + 3 Water + Nicotinamide adenine dinucleotide => 2-Octaprenyl-6-hydroxyphenol + 2 ADP + 3 proton + Nicotinamide adenine dinucleotide - reduced + 2 hydrogenphosphate in the cytosol. 2-Octaprenylphenol hydroxylase (anaerobic), no gene assigned.
- 2-Oxoglutarate + proton + Isochorismate <=> 2-Succinyl-6-hydroxy-2,4-cyclohexadiene-1-carboxylate + Carbon dioxide + Pyruvate in the cytosol. 2 succinyl 6 hydroxy 2 4 cyclohexadiene 1 carboxylate synthase (EC 4.2.99.20, 2.2.1.9), no gene assigned.
- 2-Succinyl-6-hydroxy-2,4-cyclohexadiene-1-carboxylate => Water + o-Succinylbenzoate in the cytosol. O-succinylbenzoate-CoA synthase (EC 4.2.1.-), encoded by 1181757.3.2907.peg.
- ATP + Coenzyme A + o-Succinylbenzoate => AMP + Diphosphate + O-Succinylbenzoyl-CoA in the cytosol. o-succinylbenzoate-CoA ligase (EC 6.2.1.26), encoded by 1181757.3.2906.peg.
- proton + O-Succinylbenzoyl-CoA => 1,4-Dihydroxy-2-naphthoyl-CoA + Water in the cytosol. 1,4-dihydroxy-2-naphthoyl-CoA synthase, encoded by A15W_RS09275.
- 1,4-Dihydroxy-2-naphthoyl-CoA + Water => Coenzyme A + 1,4-Dihydroxy-2-naphthoate + proton in the cytosol. 1,4-dihydroxy-2-naphthoyl-CoA hydrolase, encoded by 1181757.3.2280.peg.
- O-Succinylbenzoyl-CoA => Coenzyme A + 1,4-Dihydroxy-2-naphthoate in the cytosol. naphthoate synthase (EC 4.1.3.36), encoded by 1181757.3.2908.peg.
- chorismate <=> Isochorismate in the cytosol. isochorismate synthase (EC 5.4.99.6), encoded by 1181757.3.2911.peg.
- 2-Oxoglutarate + proton + Isochorismate => 2-Succinyl-5-enolpyruvyl-6-hydroxy-3-cyclohexene-1-carboxylate + Carbon dioxide in the cytosol. 2-succinyl-5-enolpyruvyl-6-hydroxy-3-cyclohexene-1-carboxylic-acid synthase (EC 2.2.1.9), encoded by 1181757.3.2910.peg.
- 2-Succinyl-5-enolpyruvyl-6-hydroxy-3-cyclohexene-1-carboxylate => 2-Succinyl-6-hydroxy-2,4-cyclohexadiene-1-carboxylate + Pyruvate in the cytosol. 2-succinyl-6-hydroxy-2,4-cyclohexadiene-1-carboxylate synthase (EC 4.2.99.20), encoded by 1181757.3.2909.peg.

Genes: 1181757.3.1292_16.peg, 1181757.3.3492.peg, 1181757.3.1340.peg, 1181757.3.4669.peg, 1181757.3.38_1.peg, 1181757.3.4774.peg, A15W_RS09275, 1181757.3.2875_11.peg, 1181757.3.407_11.peg, 1181757.3.39_4.peg, 1181757.3.2911.peg, 1181757.3.2280.peg, 1181757.3.3491.peg, 1181757.3.2908.peg, 1181757.3.4677_6.peg, 1181757.3.2910.peg, 1181757.3.2909.peg, 1181757.3.2906.peg, 1181757.3.2907.peg